Pathway: Peptidoglycan biosynthesis - Streptococcus pneumoniae SPN994038 (serotype 3)
KEGG pathway spnm00550
Organism: Streptococcus pneumoniae SPN994038 (serotype 3) (Prokaryotes > Bacteria > Bacilli > Streptococcus)
Projected from a reference pathway through KEGG orthologs, so not all of it need apply to this organism.
Class: Metabolism > Glycan biosynthesis and metabolism

Peptidoglycan is a macromolecule made of long aminosugar strands cross-linked by short peptides. It forms the cell wall in bacteria surrounding the cytoplasmic membrane. The glycan strands are typically comprised of repeating N-acetylglucosamine (GlcNAc) and N-acetylmuramic acid (MurNAc) disaccharides. Each MurNAc is linked to a peptide of three to five amino acid residues. Disaccharide subunits are first assembled on the cytoplasmic side of the bacterial membrane on a polyisoprenoid anchor (lipid I and II). Polymerization of disaccharide subunits by transglycosylases and cross-linking of glycan strands by transpeptidases occur on the other side of the membrane. Bacterial cell wall biosynthesis inhibitors form a major class of antibiotics.

Reactions:
- UDP-N-acetyl-alpha-D-glucosamine => UDP-N-acetyl-3-(1-carboxyvinyl)-D-glucosamine. Phosphoenolpyruvate + UDP-N-acetyl-alpha-D-glucosamine <=> UDP-N-acetyl-3-(1-carboxyvinyl)-D-glucosamine + Orthophosphate (R00660, EC 2.5.1.7). Catalysed by UDP-N-acetylglucosamine 1-carboxyvinyltransferase: murZ (SPN994038_09810), murA1 (SPN994038_17180).
- UDP-N-acetyl-3-(1-carboxyvinyl)-D-glucosamine => UDP-N-acetylmuramate. UDP-N-acetylmuramate + NAD+ <=> UDP-N-acetyl-3-(1-carboxyvinyl)-D-glucosamine + NADH + H+ (R03191, EC 1.3.1.98). Catalysed by UDP-N-acetylmuramate dehydrogenase: murB (SPN994038_12100).
- UDP-N-acetylmuramate => UDP-N-acetylmuramoyl-L-alanine. ATP + UDP-N-acetylmuramate + L-Alanine <=> ADP + Orthophosphate + UDP-N-acetylmuramoyl-L-alanine (R03193, EC 6.3.2.8). Catalysed by UDP-N-acetylmuramate--alanine ligase: murC (SPN994038_13210).
- UDP-N-acetylmuramoyl-L-alanine => UDP-N-acetylmuramoyl-L-alanyl-D-glutamate. ATP + UDP-N-acetylmuramoyl-L-alanine + D-Glutamate <=> ADP + Orthophosphate + UDP-N-acetylmuramoyl-L-alanyl-D-glutamate (R02783, EC 6.3.2.9). Catalysed by UDP-N-acetylmuramoylalanine--D-glutamate ligase: murD (SPN994038_06210).
- UDP-N-acetylmuramoyl-L-alanyl-D-glutamate => UDP-N-acetylmuramoyl-L-alanyl-gamma-D-glutamyl-L-lysine. ATP + UDP-N-acetylmuramoyl-L-alanyl-D-glutamate + L-Lysine <=> ADP + Orthophosphate + UDP-N-acetylmuramoyl-L-alanyl-gamma-D-glutamyl-L-lysine (R02786, EC 6.3.2.7). Catalysed by UDP-N-acetylmuramoyl-L-alanyl-D-glutamate-L-lysine ligase: murE (SPN994038_13290).
- UDP-N-acetylmuramoyl-L-alanyl-gamma-D-glutamyl-L-lysine + D-Alanyl-D-alanine => UDPMurNAc(oyl-L-Ala-D-gamma-Glu-L-Lys-D-Ala-D-Ala). ATP + UDP-N-acetylmuramoyl-L-alanyl-gamma-D-glutamyl-L-lysine + D-Alanyl-D-alanine <=> ADP + Orthophosphate + UDPMurNAc(oyl-L-Ala-D-gamma-Glu-L-Lys-D-Ala-D-Ala) (R04573, EC 6.3.2.10). Catalysed by UDP-N-acetylmuramoyl-tripeptide--D-alanyl-D-alanine ligase: murF (SPN994038_14530).
- UDPMurNAc(oyl-L-Ala-D-gamma-Glu-L-Lys-D-Ala-D-Ala) + di-trans,poly-cis-Undecaprenyl phosphate => MurAc(oyl-L-Ala-D-gamma-Glu-L-Lys-D-Ala-D-Ala)-diphospho-undecaprenol. UDPMurNAc(oyl-L-Ala-D-gamma-Glu-L-Lys-D-Ala-D-Ala) + di-trans,poly-cis-Undecaprenyl phosphate <=> UMP + MurAc(oyl-L-Ala-D-gamma-Glu-L-Lys-D-Ala-D-Ala)-diphospho-undecaprenol (R05629, EC 2.7.8.13). Catalysed by phospho-N-acetylmuramoyl-pentapeptide-transferase: mraY (SPN994038_03410).
- MurAc(oyl-L-Ala-D-gamma-Glu-L-Lys-D-Ala-D-Ala)-diphospho-undecaprenol => Undecaprenyl-diphospho-N-acetylmuramoyl-(N-acetylglucosamine)-L-alanyl-gamma-D-glutamyl-L-lysyl-D-alanyl-D-alanine. MurAc(oyl-L-Ala-D-gamma-Glu-L-Lys-D-Ala-D-Ala)-diphospho-undecaprenol + UDP-N-acetyl-alpha-D-glucosamine <=> Undecaprenyl-diphospho-N-acetylmuramoyl-(N-acetylglucosamine)-L-alanyl-gamma-D-glutamyl-L-lysyl-D-alanyl-D-alanine + UDP (R05662, EC 2.4.1.227). Catalysed by UDP-N-acetylglucosamine--N-acetylmuramyl-(pentapeptide) pyrophosphoryl-undecaprenol N-acetylglucosamine transferase: murG (SPN994038_06220).
- Undecaprenyl-diphospho-N-acetylmuramoyl-(N-acetylglucosamine)-L-alanyl-gamma-D-glutamyl-L-lysyl-D-alanyl-D-alanine => Undecaprenyl-diphospho-N-acetylmuramoyl-(N-acetylglucosamine)-L-alanyl-D-isoglutaminyl-L-lysyl-D-alanyl-D-alanine. ATP + Undecaprenyl-diphospho-N-acetylmuramoyl-(N-acetylglucosamine)-L-alanyl-gamma-D-glutamyl-L-lysyl-D-alanyl-D-alanine + Ammonia <=> ADP + Orthophosphate + Undecaprenyl-diphospho-N-acetylmuramoyl-(N-acetylglucosamine)-L-alanyl-D-isoglutaminyl-L-lysyl-D-alanyl-D-alanine (R05030, EC 6.3.5.13). Catalysed by lipid II isoglutaminyl synthase (glutamine-hydrolysing): SPN994038_13830; lipid II isoglutaminyl synthase (glutamine-hydrolysing): SPN994038_13820.
- Undecaprenyl-diphospho-N-acetylmuramoyl-(N-acetylglucosamine)-L-alanyl-gamma-D-glutamyl-L-lysyl-D-alanyl-D-alanine => Undecaprenyl-diphospho-N-acetylmuramoyl-(N-acetylglucosamine)-L-alanyl-gamma-D-glutamyl-L-lysyl-(L-alanyl)-D-alanyl-D-alanine. L-Alanyl-tRNA + Undecaprenyl-diphospho-N-acetylmuramoyl-(N-acetylglucosamine)-L-alanyl-gamma-D-glutamyl-L-lysyl-D-alanyl-D-alanine <=> tRNA(Ala) + Undecaprenyl-diphospho-N-acetylmuramoyl-(N-acetylglucosamine)-L-alanyl-gamma-D-glutamyl-L-lysyl-(L-alanyl)-D-alanyl-D-alanine (R08779, EC 2.3.2.10). Catalysed by serine/alanine adding enzyme: murM (SPN994038_05520).
- Undecaprenyl-diphospho-N-acetylmuramoyl-(N-acetylglucosamine)-L-alanyl-gamma-D-glutamyl-L-lysyl-(L-alanyl)-D-alanyl-D-alanine => Undecaprenyl-diphospho-N-acetylmuramoyl-(N-acetylglucosamine)-L-alanyl-gamma-D-glutamyl-L-lysyl-(L-alanyl-L-alanyl)-D-alanyl-D-alanine. L-Alanyl-tRNA + Undecaprenyl-diphospho-N-acetylmuramoyl-(N-acetylglucosamine)-L-alanyl-gamma-D-glutamyl-L-lysyl-(L-alanyl)-D-alanyl-D-alanine <=> tRNA(Ala) + Undecaprenyl-diphospho-N-acetylmuramoyl-(N-acetylglucosamine)-L-alanyl-gamma-D-glutamyl-L-lysyl-(L-alanyl-L-alanyl)-D-alanyl-D-alanine (R08780, EC 2.3.2.-). Catalysed by alanine adding enzyme: murN (SPN994038_05530).
- UDP-N-acetylmuramoyl-L-alanyl-gamma-D-glutamyl-meso-2,6-diaminopimelate + D-Alanyl-D-alanine => UDP-N-acetylmuramoyl-L-alanyl-D-glutamyl-6-carboxy-L-lysyl-D-alanyl-D-alanine. ATP + UDP-N-acetylmuramoyl-L-alanyl-gamma-D-glutamyl-meso-2,6-diaminopimelate + D-Alanyl-D-alanine <=> ADP + Orthophosphate + UDP-N-acetylmuramoyl-L-alanyl-D-glutamyl-6-carboxy-L-lysyl-D-alanyl-D-alanine (R04617, EC 6.3.2.10). Catalysed by UDP-N-acetylmuramoyl-tripeptide--D-alanyl-D-alanine ligase: murF.
- UDP-N-acetylmuramoyl-L-alanyl-D-glutamyl-6-carboxy-L-lysyl-D-alanyl-D-alanine + di-trans,poly-cis-Undecaprenyl phosphate => Undecaprenyl-diphospho-N-acetylmuramoyl-L-alanyl-D-glutamyl-meso-2,6-diaminopimeloyl-D-alanyl-D-alanine. UDP-N-acetylmuramoyl-L-alanyl-D-glutamyl-6-carboxy-L-lysyl-D-alanyl-D-alanine + di-trans,poly-cis-Undecaprenyl phosphate <=> UMP + Undecaprenyl-diphospho-N-acetylmuramoyl-L-alanyl-D-glutamyl-meso-2,6-diaminopimeloyl-D-alanyl-D-alanine (R05630, EC 2.7.8.13). Catalysed by phospho-N-acetylmuramoyl-pentapeptide-transferase: mraY.
- Undecaprenyl-diphospho-N-acetylmuramoyl-L-alanyl-D-glutamyl-meso-2,6-diaminopimeloyl-D-alanyl-D-alanine => Undecaprenyl-diphospho-N-acetylmuramoyl-(N-acetylglucosamine)-L-alanyl-D-glutamyl-meso-2,6-diaminopimeloyl-D-alanyl-D-alanine. Undecaprenyl-diphospho-N-acetylmuramoyl-L-alanyl-D-glutamyl-meso-2,6-diaminopimeloyl-D-alanyl-D-alanine + UDP-N-acetyl-alpha-D-glucosamine <=> Undecaprenyl-diphospho-N-acetylmuramoyl-(N-acetylglucosamine)-L-alanyl-D-glutamyl-meso-2,6-diaminopimeloyl-D-alanyl-D-alanine + UDP (R05032, EC 2.4.1.227). Catalysed by UDP-N-acetylglucosamine--N-acetylmuramyl-(pentapeptide) pyrophosphoryl-undecaprenol N-acetylglucosamine transferase: murG.
- UDP-N-acetyl-3-(1-carboxyvinyl)-D-glucosamine => UDP-N-acetylmuramate. UDP-N-acetylmuramate + NADP+ <=> UDP-N-acetyl-3-(1-carboxyvinyl)-D-glucosamine + NADPH + H+ (R03192, EC 1.3.1.98). Catalysed by UDP-N-acetylmuramate dehydrogenase: murB.
- D-Alanine <=> D-Alanyl-D-alanine. ATP + 2 D-Alanine <=> ADP + Orthophosphate + D-Alanyl-D-alanine (R01150, EC 6.3.2.4). Catalysed by D-alanine-D-alanine ligase: SPN994038_09430, ddlA (SPN994038_14540).
- di-trans,poly-cis-Undecaprenol => di-trans,poly-cis-Undecaprenyl phosphate. ATP + di-trans,poly-cis-Undecaprenol <=> ADP + di-trans,poly-cis-Undecaprenyl phosphate (R05626, EC 2.7.1.66). Catalysed by undecaprenol kinase: dgk (SPN994038_08570).
- trans,trans-Farnesyl diphosphate => di-trans,poly-cis-Undecaprenyl diphosphate. trans,trans-Farnesyl diphosphate + 8 Isopentenyl diphosphate <=> di-trans,poly-cis-Undecaprenyl diphosphate + 8 Diphosphate (R06447, EC 2.5.1.31). Catalysed by undecaprenyl diphosphate synthase: uppS (SPN994038_02750).
- di-trans,poly-cis-Undecaprenyl diphosphate => di-trans,poly-cis-Undecaprenyl phosphate. di-trans,poly-cis-Undecaprenyl diphosphate + H2O <=> di-trans,poly-cis-Undecaprenyl phosphate + Orthophosphate (R05627, EC 3.6.1.27). Catalysed by undecaprenyl-diphosphatase: bacA (SPN994038_04330).

Other genes on the map:
- pbp1A (SPN994038_03590): putative penicillin-binding protein 1A [K05366; EC 2.4.99.28, 3.4.16.4]
- pbp2A (SPN994038_17620): penicillin-binding protein 2a [K12555; EC 2.4.99.28, 3.4.16.4]
- ftsW (SPN994038_09670): putative cell division protein [K03588; EC 2.4.99.28]
- SPN994038_07190: putative peptidoglycan biosynthesis membrane protein [K05837; EC 2.4.99.28]
- SPN994038_07710: putative D-alanyl-D-alanine carboxypeptidase [K07258; EC 3.4.16.4]
- SPN994038_05680: putative carboxypeptidase [K07260; EC 3.4.17.14]
- pbp1B (SPN994038_18450): penicillin-binding protein 1B [K03693]
- penA (SPN994038_14560): penicillin-binding protein 2b [K00687]
- pbpX (SPN994038_03400): putative penicillin binding protein 2x [K12556]
